One subsystem of Path2Models BMID000000141066, a genome-scale metabolic model of Rickettsia felis (strain ATCC VR-1525 / URRWXCal2): 4 reactions and 2 genes.
The model assigns no subsystems; reactions are grouped by the KEGG pathway of their KEGG reaction, so a group may be only a fragment of its pathway. Arrows are two-way because the pipeline did not curate directions.

1. protein N6-(octanoyl)lysine:sulfur sulfurtransferase, EC 2.8.1.8
   2 5'-deoxyadenosine + 2 L-methionine zwitterion + a [lipoyl-carrier protein] N6-lipoyl-L-lysine <=> 2 S-adenosyl-L-methionine + Protein N6-(octanoyl)lysine + 2 a sulfur acceptor  (intracellular)
   Genes: RF_1187

2. octanoyl-[acp]:protein N6-octanoyltransferase, EC 2.3.1.181
   apoprotein + octanoyl-[acyl-carrier protein] <=> Protein N6-(octanoyl)lysine + holo-[acyl-carrier protein]  (intracellular)
   Genes: RF_1383

3. lipoyl-[acp]:protein N6-lipoyltransferase, EC 2.3.1.181
   holo-[acyl-carrier protein] + a [lipoyl-carrier protein] N6-lipoyl-L-lysine <=> Lipoyl-[acp] + apoprotein  (intracellular)
   Genes: RF_1383

4. octanoyl-[acp]:sulfur sulfurtransferase, EC 2.8.1.8
   2 5'-deoxyadenosine + 2 L-methionine zwitterion + Lipoyl-[acp] <=> 2 S-adenosyl-L-methionine + 2 a sulfur acceptor + octanoyl-[acyl-carrier protein]  (intracellular)
   Genes: RF_1187

Subsystem: Lipoic acid metabolism